Biosynthesis of unsaturated fatty acids in Nocardia donostiensis
Subsystem of 1538463.5 (emmamglass/ProbioticsAndWomensHealth), a genome-scale metabolic model of Nocardia donostiensis. It holds 5 reactions and 33 genes.
The model file names no subsystems; reactions are grouped by the subsystem or pathway that their identifiers have in BiGG, VMH, KEGG or MetaCyc, so a group may be only a fragment of its pathway.
The model names genes by KEGG entries, such as amd:AMED_4941. These are probably homologs, not this organism's own genes.

1. rxn07573 (rxn07573_c), EC 1.1.1.-
   3-Oxostearoyl-CoA + NADPH + H+ <=> 3-Hydroxystearoyl-CoA + NADP  (cytosol)
   Genes: amd:AMED_4941 or nfa:NFA_34110 or rby:CEJ39_06590 or pbj:VN24_06415 or rul:UC8_13170 or gta:BCM27_05025 or sma:SAVERM_7259 or nbr:O3I_007150 or ncy:NOCYR_0515 or ncy:NOCYR_1710 or dwd:DSCW_59060 or sti:Sthe_3439 or nfa:NFA_28470 or pmad:BAY61_15975 or rha:RHA1_ro05791 or asd:AS9A_2421 or nah:F5544_23625 or spsy:AZE41_06170 or bug:BC1001_1012 or kcr:Kcr_0635 or suam:BOO69_11470 or pko:PKOR_18575 or ncy:NOCYR_5324 or maad:AZF01_10395 or rad:CO657_24150 or nbr:O3I_029595 or rrd:RradSPS_2980 or nno:NONO_c48330 or bsd:BLASA_4409

2. rxn07725 (rxn07725_c), EC 4.2.1.-
   (6Z,9Z,12Z,15Z,18Z,21Z)-3-Hydroxytetracosahexa-6,9,12,15,18,21- enoyl-CoA <=> H2O + (2E,6Z,9Z,12Z,15Z,18Z,21Z)-Tetracosahepta-2,6,9,12,15,18,21-enoyl- CoA  (cytosol)
   Genes: nfa:NFA_2860

3. rxn07724 (rxn07724_c), EC 1.3.3.6
   (2E,6Z,9Z,12Z,15Z,18Z,21Z)-Tetracosahepta-2,6,9,12,15,18,21-enoyl- CoA + FADH2 => (6Z,9Z,12Z,15Z,18Z,21Z)-Tetracosahexaenoyl-CoA + FAD  (cytosol)
   Genes: cdo:CDOO_09020 or ncy:NOCYR_2558 or nbr:O3I_024075

4. rxn07741 (rxn07741_c), EC 4.2.1.-
   (6Z,9Z,12Z,15Z,18Z)-3-Hydroxytetracosapenta-6,9,12,15,18-enoyl-CoA <=> H2O + (2E,6Z,9Z,12Z,15Z,18Z)-Tetracosahexa-2,6,9,12,15,18-enoyl-CoA  (cytosol)
   Genes: nfa:NFA_2860

5. rxn07740 (rxn07740_c), EC 1.3.3.6
   (2E,6Z,9Z,12Z,15Z,18Z)-Tetracosahexa-2,6,9,12,15,18-enoyl-CoA + FADH2 => (6Z,9Z,12Z,15Z,18Z)-Tetracosapentaenoyl-CoA + FAD  (cytosol)
   Genes: cdo:CDOO_09020 or ncy:NOCYR_2558 or nbr:O3I_024075

Genes: amd:AMED_4941, nfa:NFA_34110, rby:CEJ39_06590, pbj:VN24_06415, rul:UC8_13170, gta:BCM27_05025, sma:SAVERM_7259, nbr:O3I_007150, ncy:NOCYR_0515, ncy:NOCYR_1710, dwd:DSCW_59060, sti:Sthe_3439, nfa:NFA_28470, pmad:BAY61_15975, rha:RHA1_ro05791, asd:AS9A_2421, nah:F5544_23625, spsy:AZE41_06170, bug:BC1001_1012, kcr:Kcr_0635, suam:BOO69_11470, pko:PKOR_18575, ncy:NOCYR_5324, maad:AZF01_10395, rad:CO657_24150, nbr:O3I_029595, rrd:RradSPS_2980, nno:NONO_c48330, bsd:BLASA_4409, cdo:CDOO_09020, ncy:NOCYR_2558, nbr:O3I_024075, nfa:NFA_2860